Escherichia_coli_str_K_12_substr_MG1655.mat&Lactobacillus_plantarum_JDM1.mat (Aruldoss-Immanuel/Community_model): Valine, leucine, and isoleucine metabolism
Organism: Escherichia coli
34 reactions and 27 genes.

1. (S)-2-methylbutanoyl-CoA:oxygen 2,3-oxidoreductase (ACOAD20_org1)
   2 2-methylbutanoyl-CoA(4-) + O2 → 2 2-methylcrotonoyl-CoA(4-) + 2 H2O  (c org1)
   Genes: 511145.12.peg.223_org1

2. dihydroxy-acid dehydratase (2,3-dihydroxy-3-methylbutanoate) (DHAD1_org1)
   (R)-2,3-Dihydroxy-3-methylbutanoate → 3-methyl-2-oxobutanoate + H2O  (c org1)
   Genes: 511145.12.peg.3888_org1

3. 3-methyl-2-oxobutanoate synthase (3MOBS_org1)
   3-Carboxy-3-hydroxy-4-methylpentanoate + CoA + H+ ⇌ 3-methyl-2-oxobutanoate + Acetyl-CoA + H2O  (c org1)
   Genes: 511145.12.peg.77_org1

4. Valine Transaminase (VALTA_org1)
   2-Oxoglutarate + L-valine ⇌ 3-methyl-2-oxobutanoate + L-glutamate(1-)  (c org1)
   Genes: 511145.12.peg.3887_org1

5. Valine-pyruvate aminotransferase, reversible (VPAMTr_org1)
   pyruvate + L-valine ⇌ 3-methyl-2-oxobutanoate + L-alanine  (c org1)
   Genes: 511145.12.peg.3687_org1

6. Isoleucine Transaminase (ILETA_org1)
   2-Oxoglutarate + L-isoleucine ⇌ 3-methyl-2-oxopentanoate + L-glutamate(1-)  (c org1)
   Genes: 511145.12.peg.3887_org1

7. Leucine Transaminase (LEUTA_org1)
   2-Oxoglutarate + L-leucine ⇌ 4-methyl-2-oxopentanoate + L-glutamate(1-)  (c org1)
   Genes: 511145.12.peg.3887_org1

8. 3 hydroxyisobutyrate dehydrogenase (HIBD_org1)
   3-hydroxy-2-methylpropanoate + NAD+ → 2-methyl-3-oxopropanoate + H+ + NADH  (c org1)
   Genes: 511145.12.peg.2437_org1 or 511145.12.peg.3960_org1

9. 3-isopropylmalate dehydrogenase (EC 1.1.1.85) (IPMDr_org1)
   3-Carboxy-2-hydroxy-4-methylpentanoate + NAD+ ⇌ 3-Carboxy-4-methyl-2-oxopentanoate + H+ + NADH  (c org1)
   Genes: 511145.12.peg.76_org1

10. 2-Oxo-4-methyl-3-carboxypentanoate decarboxylation (OMCDC_org1)
   3-Carboxy-4-methyl-2-oxopentanoate + H+ → 4-methyl-2-oxopentanoate + CO2  (c org1)

11. 3-isopropylmalate dehydratase (IPPMIa_org1)
   3-Carboxy-2-hydroxy-4-methylpentanoate ⇌ 2-Isopropylmaleate + H2O  (c org1)
   Genes: 511145.12.peg.74_org1 and 511145.12.peg.75_org1

12. 2-isopropylmalate hydratase (IPPMIb_org1)
   2-Isopropylmaleate + H2O ⇌ 3-Carboxy-3-hydroxy-4-methylpentanoate  (c org1)
   Genes: 511145.12.peg.74_org1 and 511145.12.peg.75_org1

13. ketol-acid reductoisomerase (2,3-dihydroxy-3-methylbutanoate) (KARA1_org1)
   (R)-2,3-Dihydroxy-3-methylbutanoate + NADP+ ⇌ (S)-2-Acetolactate + H+ + NADPH  (c org1)
   Genes: 511145.12.peg.3891_org1

14. 2-Acetolactate pyruvate-lyase (carboxylating) (ACLS_b_org1)
   (S)-2-Acetolactate + Thiamine diphosphate ⇌ Hydroxy ethyl Thiamin diphosphate + pyruvate  (c org1)
   Genes: (511145.12.peg.3792_org1 and 511145.12.peg.3793_org1) or (511145.12.peg.3884_org1 and 511145.12.peg.3885_org1 and 511145.12.peg.3886_org1) or (511145.12.peg.80_org1 and 511145.12.peg.81_org1)

15. (S)-2-Aceto-2-hydroxybutanoate pyruvate-lyase (carboxylating) (ACHBPL_org1)
   2-Oxobutanoate + Hydroxy ethyl Thiamin diphosphate ⇌ (S)-2-Aceto-2-hydroxybutanoate + Thiamine diphosphate  (c org1)
   Genes: (511145.12.peg.3792_org1 and 511145.12.peg.3793_org1) or (511145.12.peg.3884_org1 and 511145.12.peg.3885_org1 and 511145.12.peg.3886_org1) or (511145.12.peg.80_org1 and 511145.12.peg.81_org1)

16. (S)-2-Aceto-2-hydroxybutanoate isomerase (2AHBUTI_org1)
   (S)-2-Aceto-2-hydroxybutanoate ⇌ (R)-3-Hydroxy-3-methyl-2-oxopentanoate  (c org1)
   Genes: 511145.12.peg.3891_org1

17. (R)-2,3-Dihydroxy-3-methylpentanoate:NADP+ oxidoreductase (23DHMPO_org1)
   (R)-2,3-Dihydroxy-3-methylpentanoate + NADP+ ⇌ (R)-3-Hydroxy-3-methyl-2-oxopentanoate + H+ + NADPH  (c org1)
   Genes: 511145.12.peg.3891_org1

18. ketol-acid reductoisomerase (2-Acetolactate) (KARA2_org1)
   (S)-2-Aceto-2-hydroxybutanoate + H+ + NADPH ⇌ (R)-2,3-Dihydroxy-3-methylpentanoate + NADP+  (c org1)
   Genes: 511145.12.peg.3891_org1

19. Dihydroxy-acid dehydratase (2,3-dihydroxy-3-methylpentanoate) (DHAD2_org1)
   (R)-2,3-Dihydroxy-3-methylpentanoate → 3-methyl-2-oxopentanoate + H2O  (c org1)
   Genes: 511145.12.peg.3888_org1

20. pyruvatethiamin diphosphate acetaldehydetransferase (ACLS_a_org1)
   H+ + pyruvate + Thiamine diphosphate → CO2 + Hydroxy ethyl Thiamin diphosphate  (c org1)
   Genes: (511145.12.peg.3792_org1 and 511145.12.peg.3793_org1) or (511145.12.peg.3884_org1 and 511145.12.peg.3885_org1 and 511145.12.peg.3886_org1) or (511145.12.peg.80_org1 and 511145.12.peg.81_org1)

21. Lipoamide synthase (LPAMS_org1)
   S-Acetyldihydrolipoamide + Thiamine diphosphate → Hydroxy ethyl Thiamin diphosphate + lipoamide  (c org1)
   Genes: 511145.12.peg.116_org1

22. (S)-2-Acetolactate isomerase (ALACI_org1)
   (S)-2-Acetolactate ⇌ 2-Oxo-3-hydroxyisovalerate  (c org1)
   Genes: 511145.12.peg.3891_org1

23. ketol-acid reductoisomerase (2,3-dihydroxy-3-methylbutanoate) (KARA3_org1)
   (R)-2,3-Dihydroxy-3-methylbutanoate + NADP+ ⇌ 2-Oxo-3-hydroxyisovalerate + H+ + NADPH  (c org1)
   Genes: 511145.12.peg.3891_org1

24. 2-Methylacetyl-CoA thiolase (MACCOAT_org1)
   2-methylacetoacetyl-CoA(4-) + CoA → Acetyl-CoA + Propanoyl-CoA  (c org1)
   Genes: 511145.12.peg.2438_org1 or 511145.12.peg.3959_org1

25. Methylmalonyl Coenzyme A Decarboxylase (MMCD_org1)
   H+ + (S)-methylmalonyl-CoA(5-) → CO2 + Propanoyl-CoA  (c org1)
   Genes: 511145.12.peg.3014_org1

26. 2-Acetolactate pyruvate-lyase (carboxylating) (ACLS_b_org2)
   (S)-2-Acetolactate + Thiamine diphosphate ⇌ Hydroxy ethyl Thiamin diphosphate + pyruvate  (c org2)
   Genes: 644042.15.peg.851_org2

27. pyruvatethiamin diphosphate acetaldehydetransferase (ACLS_a_org2)
   H+ + pyruvate + Thiamine diphosphate → CO2 + Hydroxy ethyl Thiamin diphosphate  (c org2)
   Genes: 644042.15.peg.851_org2 or (644042.15.peg.1850_org2 and 644042.15.peg.1851_org2)

28. Isoleucine Transaminase (ILETA_org2)
   2-Oxoglutarate + L-isoleucine ⇌ 3-methyl-2-oxopentanoate + L-glutamate(1-)  (c org2)
   Genes: 644042.15.peg.2049_org2

29. 2-oxoisovalerate dehydrogenase (acylating; 3-methyl-2-oxopentanoate) (OIVD3_org2)
   3-methyl-2-oxopentanoate + CoA + NAD+ → 2-methylbutanoyl-CoA(4-) + CO2 + NADH  (c org2)

30. Leucine Transaminase (LEUTA_org2)
   2-Oxoglutarate + L-leucine ⇌ 4-methyl-2-oxopentanoate + L-glutamate(1-)  (c org2)
   Genes: 644042.3.peg.2007_org2

31. 2-oxoisovalerate dehydrogenase (acylating; 4-methyl-2-oxopentaoate) (OIVD1r_org2)
   4-methyl-2-oxopentanoate + CoA + NAD+ ⇌ CO2 + Isovaleryl-CoA + NADH  (c org2)

32. Valine Transaminase (VALTA_org2)
   2-Oxoglutarate + L-valine ⇌ 3-methyl-2-oxobutanoate + L-glutamate(1-)  (c org2)
   Genes: 644042.15.peg.2049_org2

33. 2-oxoisovalerate dehydrogenase (acylating; 3-methyl-2-oxobutanoate) (OIVD2_org2)
   3-methyl-2-oxobutanoate + CoA + NAD+ → CO2 + isobutyryl-CoA(4-) + NADH  (c org2)

34. Lipoamide synthase (LPAMS_org2)
   S-Acetyldihydrolipoamide + Thiamine diphosphate → Hydroxy ethyl Thiamin diphosphate + lipoamide  (c org2)
   Genes: 644042.15.peg.1850_org2 and 644042.15.peg.1851_org2